bg11-EX_photon_e:95.61-rnase_mutant_30Context_Model (extrevaro/e-merlin): Membrane Lipid Metabolism
Organism: an organism or community that the file does not name
6 reactions and 9 genes.
The model file names no subsystems; reactions are grouped by the subsystem or pathway that their identifiers have in BiGG, VMH, KEGG or MetaCyc, so a group may be only a fragment of its pathway.

1. Acetyl-CoA C-acetyltransferase (ACACT1r), EC 2.3.1.9
   2 Acetyl-CoA => Acetoacetyl-CoA + CoA  (cytosol)
   Genes: SGL_RS08620

2. Acetyl-CoA carboxylase (ACCOAC), EC 6.4.1.2
   ATP C10H12N5O13P3 + Acetyl-CoA + Bicarbonate <=> ADP C10H12N5O10P2 + H+ + Malonyl CoA C24H33N7O19P3S + Phosphate  (cytosol)
   Genes: SGL_RS12910 and SGL_RS13735 and SGL_RS13980 and SGL_RS17700

3. Malonyl-CoA-ACP transacylase (MCOATA), EC 2.3.1.-, 2.3.1.0, 2.3.1.39
   Acyl carrier protein + Malonyl CoA C24H33N7O19P3S <=> Malonyl-[acyl-carrier protein] + CoA  (cytosol)
   Genes: SGL_RS05440

4. Beta-ketoacyl-ACP synthase (KAS14), EC 2.3.1.-, 2.3.1.179, 2.3.1.180
   H+ + Malonyl-[acyl-carrier protein] + Acetyl-ACP => Acetoacetyl-ACP + Acyl carrier protein + CO2  (cytosol)
   Genes: SGL_RS05665 or SGL_RS09325 or SGL_RS09720

5. Acetyl-CoA ACP transacylase (ACOATA), EC 2.3.1.-, 2.3.1.179, 2.3.1.180
   Acyl carrier protein + Acetyl-CoA <=> CoA + Acetyl-ACP  (cytosol)
   Genes: SGL_RS09325

6. Beta-ketoacyl-ACP synthase (2) (KAS15), EC 2.3.1.180
   H+ + Malonyl-[acyl-carrier protein] + Acetyl-CoA => Acetoacetyl-ACP + CO2 + CoA  (cytosol)
   Genes: SGL_RS05665 or SGL_RS09720